A KEGG organism pathway
Organism: Hydrogenophaga sp. ANAO-22 (Prokaryotes > Bacteria > Betaproteobacteria > Hydrogenophaga)
Projected from a reference pathway through KEGG orthologs, so not all of it need apply to this organism.

[Reaction sequence 1 (genes listed for only part of it)]
1) Pyruvate => (R)-2-Methylmalate. Reaction R07399. No gene is listed for this step.
2) (R)-2-Methylmalate <=> 2-Methylmaleate. (R)-2-Methylmalate <=> 2-Methylmaleate + H2O (R03896, EC 4.2.1.35). Catalysed by 3-isopropylmalate/(R)-2-methylmalate dehydratase large subunit: leuC (ABSY19_22200); 3-isopropylmalate/(R)-2-methylmalate dehydratase small subunit: leuD (ABSY19_22190).
3) 2-Methylmaleate <=> D-erythro-3-Methylmalate. 2-Methylmaleate + H2O <=> D-erythro-3-Methylmalate (R03898, EC 4.2.1.35). Catalysed by 3-isopropylmalate/(R)-2-methylmalate dehydratase large subunit: leuC; 3-isopropylmalate/(R)-2-methylmalate dehydratase small subunit: leuD.
4) D-erythro-3-Methylmalate <=> 2-Oxobutanoate. 2-Oxobutanoate + CO2 + NADH + H+ <=> D-erythro-3-Methylmalate + NAD+ (R00994, EC 1.1.1.85). Catalysed by 3-isopropylmalate dehydrogenase: leuB (ABSY19_22185).

[Further reactions]
Pyruvate => Parapyruvate. Parapyruvate <=> 2 Pyruvate (R00008, EC 4.1.3.17). Catalysed by 4-hydroxy-4-methyl-2-oxoglutarate aldolase: ABSY19_02260, ABSY19_02980, ABSY19_02985, ABSY19_06910, ligK (ABSY19_24585).
Pyruvate => (S)-2-Acetolactate. (S)-2-Acetolactate + CO2 <=> 2 Pyruvate (R00226, EC 2.2.1.6). Catalysed by acetolactate synthase I/II/III large subunit: ABSY19_17090, ABSY19_24315, ABSY19_25435, ABSY19_27050; acetolactate synthase I/III small subunit: ilvN (ABSY19_27055).
Itaconate <=> Itaconyl-CoA. ATP + Itaconate + CoA <=> ADP + Orthophosphate + Itaconyl-CoA (R02404, EC 6.2.1.5). Catalysed by succinyl-CoA synthetase alpha subunit: sucD (ABSY19_15280); succinyl-CoA synthetase beta subunit: sucC (ABSY19_15275).
Itaconyl-CoA <=> Itaconate. Succinyl-CoA + Itaconate <=> Succinate + Itaconyl-CoA (R02407, EC 2.8.3.-). Catalysed by itaconate CoA-transferase: ABSY19_10260, ABSY19_20935.
(3S)-Citramalyl-CoA <=> Itaconyl-CoA. (3S)-Citramalyl-CoA <=> Itaconyl-CoA + H2O (R02491, EC 4.2.1.56). Catalysed by itaconyl-CoA hydratase: ABSY19_21255.
(S)-2-Methylmalate <=> (3S)-Citramalyl-CoA. Succinyl-CoA + (S)-2-Methylmalate <=> Succinate + (3S)-Citramalyl-CoA (R03154, EC 2.8.3.22). Catalysed by itaconate CoA-transferase: ABSY19_10260, ABSY19_20935.

This pathway is C5-Branched dibasic acid metabolism - Hydrogenophaga sp. ANAO-22.
KEGG pathway hyda00660
Class: Metabolism > Carbohydrate metabolism
